Phenylalanine metabolism in an organism or community that the file does not name
Subsystem of unknown_taxon_SEED_model (freiburgermsu/CommScores), a genome-scale metabolic model of an organism or community that the file does not name. It holds 13 reactions and 69 genes.
The model file names no subsystems; reactions are grouped by the subsystem or pathway that their identifiers have in BiGG, VMH, KEGG or MetaCyc, so a group may be only a fragment of its pathway.

1. 2-phenylacetamide amidohydrolase, EC 3.5.1.4
   H2O + H+ + 2-Phenylacetamide ⇌ NH3 + PACT  (cytosol)
   Genes: PP_S15_assembly.RAST.CDS.2178 or PP_S15_assembly.RAST.CDS.2178_mRNA or PP_S15_assembly.RAST.CDS.3555 or PP_S15_assembly.RAST.CDS.4318 or PP_S15_assembly.RAST.CDS.4318_mRNA or PP_S15_assembly.RAST.CDS.556 or PP_S15_assembly.RAST.CDS.556_mRNA

2. Phenylacetate:CoA ligase, EC 6.2.1.30
   ATP + CoA + PACT → PPi + AMP + 2 H+ + Phenylacetyl-CoA  (cytosol)
   Genes: PP_S15_assembly.RAST.CDS.2718 or PP_S15_assembly.RAST.CDS.2718_mRNA

3. phenylacetyl CoA oxygen oxidoreductase 1 2 epoxidizing, EC 1.14.13.149
   NADPH + O2 + H+ + Phenylacetyl-CoA → H2O + NADP + 2-(1,2-Epoxy-1,2-dihydrophenyl)acetyl-CoA  (cytosol)
   Genes: (PP_S15_assembly.RAST.CDS.2714 or PP_S15_assembly.RAST.CDS.2714_mRNA) and (PP_S15_assembly.RAST.CDS.2713 or PP_S15_assembly.RAST.CDS.2713_mRNA) and (PP_S15_assembly.RAST.CDS.2715 or PP_S15_assembly.RAST.CDS.2715_mRNA) and (PP_S15_assembly.RAST.CDS.2717 or PP_S15_assembly.RAST.CDS.2717_mRNA) and (PP_S15_assembly.RAST.CDS.2716 or PP_S15_assembly.RAST.CDS.2716_mRNA)

4. acetaldehyde:NAD+ oxidoreductase (CoA-acetylating), EC 1.2.1.10
   NAD + CoA + Acetaldehyde ⇌ NADH + Acetyl-CoA + H+  (cytosol)
   Genes: PP_S15_assembly.RAST.CDS.3026 or PP_S15_assembly.RAST.CDS.3405 or PP_S15_assembly.RAST.CDS.3405_mRNA or PP_S15_assembly.RAST.CDS.356 or PP_S15_assembly.RAST.CDS.356_mRNA or PP_S15_assembly.RAST.CDS.502 or PP_S15_assembly.RAST.CDS.502_mRNA or PP_S15_assembly.RAST.CDS.5173 or PP_S15_assembly.RAST.CDS.5173_mRNA or PP_S15_assembly.RAST.CDS.535 or PP_S15_assembly.RAST.CDS.535_mRNA or PP_S15_assembly.RAST.CDS.679 or PP_S15_assembly.RAST.CDS.679_mRNA

5. Succinyl-CoA:acetyl-CoA C-acyltransferase, EC 2.3.1.-, 2.3.1.16, 2.3.1.174
   Acetyl-CoA + 5 H+ + Succinyl-CoA → CoA + 3-Oxoadipyl-CoA  (cytosol)
   Genes: PP_S15_assembly.RAST.CDS.1894 or PP_S15_assembly.RAST.CDS.1894_mRNA or PP_S15_assembly.RAST.CDS.2719

6. (S)-3-hydroxyacyl-CoA:NAD+ oxidoreductase, EC 1.1.1.157, 1.1.1.35
   NAD + 4 H+ + (3S)-3-Hydroxyadipyl-CoA ⇌ NADH + 3-Oxoadipyl-CoA  (cytosol)
   Genes: PP_S15_assembly.RAST.CDS.178 or PP_S15_assembly.RAST.CDS.178_mRNA or PP_S15_assembly.RAST.CDS.4124

7. 3-oxo-5,6-dehydrosuberyl-CoA thiolase, EC 2.3.1.16
   CoA + (5Z)-7-carboxy-3-oxohept-5-enoyl-CoA ⇌ Acetyl-CoA + 5-Carboxy-2-pentenoyl-CoA  (cytosol)
   Genes: (PP_S15_assembly.RAST.CDS.2722 or PP_S15_assembly.RAST.CDS.2722_mRNA) or PP_S15_assembly.RAST.CDS.2719

8. (3S)-3-hydroxyacyl-CoA hydro-lyase, EC 4.2.1.17
   H2O + 5-Carboxy-2-pentenoyl-CoA ⇌ H+ + (3S)-3-Hydroxyadipyl-CoA  (cytosol)
   Genes: PP_S15_assembly.RAST.CDS.2723 or PP_S15_assembly.RAST.CDS.2723_mRNA

9. L Phenylalanine tetrahydrobiopterin oxygen oxidoreductase 4 hydroxylating, EC 1.14.16.1
   O2 + L-Phenylalanine + Tetrahydrobiopterin → H2O + L-Tyrosine + Dihydrobiopterin  (cytosol)
   Genes: PP_S15_assembly.RAST.CDS.2402 or PP_S15_assembly.RAST.CDS.2402_mRNA

10. L phenylalanine carboxy lyase phenylethylamine forming, EC 4.1.1.28, 4.1.1.53
   L-Phenylalanine + H+ → CO2 + Phenethylamine  (cytosol)
   Genes: PP_S15_assembly.RAST.CDS.2918

11. 2-oxopent-4-enoate hydratase, EC 4.2.1.80
   H2O + Oxopent-4-enoate → 4-Hydroxy-2-oxovalerate  (cytosol)
   Genes: PP_S15_assembly.RAST.CDS.533 or PP_S15_assembly.RAST.CDS.533_mRNA

12. L-Phenylalanine:2-oxoglutarate aminotransferase, EC 2.6.1.1, 2.6.1.5, 2.6.1.57
   2-Oxoglutarate + L-Phenylalanine ⇌ L-Glutamate + Phenylpyruvate  (cytosol)
   Genes: (PP_S15_assembly.RAST.CDS.1515 or PP_S15_assembly.RAST.CDS.189 or PP_S15_assembly.RAST.CDS.228 or PP_S15_assembly.RAST.CDS.228_mRNA or PP_S15_assembly.RAST.CDS.259 or PP_S15_assembly.RAST.CDS.259_mRNA or PP_S15_assembly.RAST.CDS.2824 or PP_S15_assembly.RAST.CDS.2824_mRNA or PP_S15_assembly.RAST.CDS.4761 or PP_S15_assembly.RAST.CDS.4761_mRNA or PP_S15_assembly.RAST.CDS.4791 or PP_S15_assembly.RAST.CDS.4904 or PP_S15_assembly.RAST.CDS.549) or (PP_S15_assembly.RAST.CDS.5354 or PP_S15_assembly.RAST.CDS.5354_mRNA or PP_S15_assembly.RAST.CDS.5573) or PP_S15_assembly.RAST.CDS.5573 or (PP_S15_assembly.RAST.CDS.4435 or PP_S15_assembly.RAST.CDS.4435_mRNA)

13. Phenylpyruvate:oxygen oxidoreductase (hydroxylating,decarboxylating), EC 1.13.11.27
   O2 + Phenylpyruvate → CO2 + 2-Hydroxyphenylacetate  (cytosol)
   Genes: PP_S15_assembly.RAST.CDS.2915 or PP_S15_assembly.RAST.CDS.2915_mRNA or PP_S15_assembly.RAST.CDS.72 or PP_S15_assembly.RAST.CDS.72_mRNA